# Biosynthesis of secondary metabolites - Puccinia graminis (part 3 of 3)
KEGG pathway pgr01110
Organism: Puccinia graminis (Eukaryotes > Fungi > Basidiomycetes > Pucciniomycetes)
The steps and any description are KEGG's general ones. This genome's genes are matched to them by orthology.

[Further reactions]
* ADP <=> ATP. ATP + NDP <=> ADP + Nucleoside triphosphate (R00331, EC 2.7.4.6). Catalysed by nucleoside-diphosphate kinase: PGTG_04663.
* L-Ornithine <=> L-Glutamate 5-semialdehyde. L-Ornithine + 2-Oxoglutarate <=> L-Glutamate 5-semialdehyde + L-Glutamate (R00667, EC 2.6.1.13). Catalysed by ornithine--oxo-acid transaminase: PGTG_11957, PGTG_18367, PGTG_20124, PGTG_20311, PGTG_22767.
* L-Glutamate 5-semialdehyde <=> L-Glutamyl 5-phosphate. L-Glutamate 5-semialdehyde + Orthophosphate + NADP+ <=> L-Glutamyl 5-phosphate + NADPH + H+ (R03313, EC 1.2.1.41). Catalysed by glutamate-5-semialdehyde dehydrogenase: PGTG_14930.
* L-Ornithine <=> Putrescine. L-Ornithine <=> Putrescine + CO2 (R00670, EC 4.1.1.17). Catalysed by ornithine decarboxylase: PGTG_12488.
* N-Methylputrescine <=> 1-Methylpyrrolinium. N-Methylputrescine + Oxygen + H+ <=> 1-Methylpyrrolinium + Hydrogen peroxide + Ammonia (R04027, EC 1.4.3.21). Catalysed by primary-amine oxidase: PGTG_11426.
* S-Adenosylmethioninamine + Putrescine <=> Spermidine. S-Adenosylmethioninamine + Putrescine <=> 5'-Methylthioadenosine + Spermidine (R01920, EC 2.5.1.16). Catalysed by spermidine synthase / saccharopine dehydrogenase (NADP+, L-glutamate-forming): PGTG_06954.
* sn-Glycerol 3-phosphate <=> Glycerone phosphate. sn-Glycerol 3-phosphate + FAD <=> Glycerone phosphate + FADH2 (R00848, EC 1.1.5.3). Catalysed by glycerol-3-phosphate dehydrogenase: PGTG_17260.
* sn-Glycerol 3-phosphate <=> 1-Acyl-sn-glycerol 3-phosphate. sn-Glycerol 3-phosphate + Acyl-CoA <=> 1-Acyl-sn-glycerol 3-phosphate + CoA (R00851, EC 2.3.1.15). Catalysed by glycerol-3-phosphate O-acyltransferase / dihydroxyacetone phosphate acyltransferase: PGTG_04652, PGTG_11299, PGTG_20364.
* D-Ribulose 5-phosphate <=> D-Xylulose 5-phosphate (R01529, EC 5.1.3.1). Catalysed by ribulose-phosphate 3-epimerase: PGTG_15408.
* 3,4-Dihydroxy-5-polyprenylbenzoate <=> 3-Methoxy-4-hydroxy-5-polyprenylbenzoate. 3,4-Dihydroxy-5-polyprenylbenzoate + S-Adenosyl-L-methionine <=> 3-Methoxy-4-hydroxy-5-polyprenylbenzoate + S-Adenosyl-L-homocysteine (R08771, EC 2.1.1.114). Catalysed by polyprenyldihydroxybenzoate methyltransferase / 3-demethylubiquinol 3-O-methyltransferase: PGTG_12261.
* 3-Methoxy-4-hydroxy-5-polyprenylbenzoate <=> 2-Polyprenyl-6-methoxyphenol. 3-Methoxy-4-hydroxy-5-polyprenylbenzoate <=> 2-Polyprenyl-6-methoxyphenol + CO2 (R08772, EC 4.1.1.130). Catalysed by 4-hydroxy-3-methoxy-5-polyprenylbenzoate decarboxylase: PGTG_07236.
* 2-Polyprenyl-6-methoxy-1,4-benzoquinone <=> 2-Polyprenyl-3-methyl-6-methoxy-1,4-benzoquinone. 2-Polyprenyl-6-methoxy-1,4-benzoquinone + S-Adenosyl-L-methionine <=> 2-Polyprenyl-3-methyl-6-methoxy-1,4-benzoquinone + S-Adenosyl-L-homocysteine (R08774). Catalysed by 2-methoxy-6-polyprenyl-1,4-benzoquinol methylase: PGTG_08186.
* 2-Polyprenyl-3-methyl-5-hydroxy-6-methoxy-1,4-benzoquinone <=> Ubiquinone. 2-Polyprenyl-3-methyl-5-hydroxy-6-methoxy-1,4-benzoquinone + S-Adenosyl-L-methionine <=> Ubiquinone + S-Adenosyl-L-homocysteine (R08781, EC 2.1.1.64). Catalysed by polyprenyldihydroxybenzoate methyltransferase / 3-demethylubiquinol 3-O-methyltransferase: PGTG_12261.
* D-Fructose 6-phosphate <=> D-Fructose 1,6-bisphosphate. ATP + D-Fructose 6-phosphate <=> ADP + D-Fructose 1,6-bisphosphate (R00756, EC 2.7.1.11). Catalysed by 6-phosphofructokinase 1: PGTG_05736.
* D-Fructose 1,6-bisphosphate <=> Glycerone phosphate + D-Glyceraldehyde 3-phosphate (R01068, EC 4.1.2.13). Catalysed by fructose-bisphosphate aldolase, class II: PGTG_01136.
* D-Glyceraldehyde 3-phosphate <=> Glycerone phosphate (R01015, EC 5.3.1.1). Catalysed by triosephosphate isomerase (TIM): PGTG_00038.
* D-Glyceraldehyde 3-phosphate <=> 3-Phospho-D-glyceroyl phosphate. D-Glyceraldehyde 3-phosphate + Orthophosphate + NAD+ <=> 3-Phospho-D-glyceroyl phosphate + NADH + H+ (R01061, EC 1.2.1.12). Catalysed by glyceraldehyde 3-phosphate dehydrogenase (phosphorylating): PGTG_04956.
* D-Ribose 5-phosphate <=> 5-Phospho-alpha-D-ribose 1-diphosphate. ATP + D-Ribose 5-phosphate <=> AMP + 5-Phospho-alpha-D-ribose 1-diphosphate (R01049, EC 2.7.6.1). Catalysed by ribose-phosphate pyrophosphokinase: PGTG_05022, PGTG_06559, PGTG_18679.
* D-Ribose 5-phosphate <=> D-Ribulose 5-phosphate (R01056, EC 5.3.1.6). Catalysed by ribose 5-phosphate isomerase A: PGTG_09493.
* D-Glyceraldehyde 3-phosphate + Sedoheptulose 7-phosphate <=> D-Erythrose 4-phosphate + D-Fructose 6-phosphate. Sedoheptulose 7-phosphate + D-Glyceraldehyde 3-phosphate <=> D-Erythrose 4-phosphate + D-Fructose 6-phosphate (R08575, EC 2.2.1.2). Catalysed by transaldolase: PGTG_01669.
* D-Fructose 6-phosphate <=> D-Fructose 1,6-bisphosphate. D-Fructose 1,6-bisphosphate + H2O <=> D-Fructose 6-phosphate + Orthophosphate (R00762, EC 3.1.3.11). Catalysed by fructose-1,6-bisphosphatase I: PGTG_04973.
* 2-Oxoadipate <=> Glutaryl-CoA. 2-Oxoadipate + CoA + NAD+ <=> Glutaryl-CoA + CO2 + NADH + H+ (R01933, EC 1.2.1.-). Catalysed by dihydrolipoyl dehydrogenase: PGTG_07188.
* Glutaryl-CoA <=> Crotonoyl-CoA. Glutaryl-CoA + Electron-transferring flavoprotein <=> Crotonoyl-CoA + Reduced electron-transferring flavoprotein + CO2 (R02488, EC 1.3.8.6). Catalysed by glutaryl-CoA dehydrogenase: PGTG_12279.
* L-2-Aminoadipate <=> L-2-Aminoadipate adenylate. L-2-Aminoadipate + ATP <=> L-2-Aminoadipate adenylate + Diphosphate (R03098, EC 1.2.1.95). Catalysed by L-2-aminoadipate reductase: PGTG_07683.
* L-2-Aminoadipate adenylate <=> alpha-Aminoadipoyl-S-acyl enzyme. L-2-Aminoadipate adenylate + Holo-Lys2 <=> alpha-Aminoadipoyl-S-acyl enzyme + AMP (R04863, EC 1.2.1.95). Catalysed by L-2-aminoadipate reductase: PGTG_07683.
* alpha-Aminoadipoyl-S-acyl enzyme <=> L-2-Aminoadipate 6-semialdehyde. alpha-Aminoadipoyl-S-acyl enzyme + NADPH + H+ <=> L-2-Aminoadipate 6-semialdehyde + Holo-Lys2 + NADP+ (R04390, EC 1.2.1.95). Catalysed by L-2-aminoadipate reductase: PGTG_07683.
* N6-(L-1,3-Dicarboxypropyl)-L-lysine <=> L-Lysine. N6-(L-1,3-Dicarboxypropyl)-L-lysine + NAD+ + H2O <=> L-Lysine + 2-Oxoglutarate + NADH + H+ (R00715, EC 1.5.1.7). Catalysed by saccharopine dehydrogenase (NAD+, L-lysine forming): PGTG_12721.
* L-2-Aminoadipate 6-semialdehyde <=> N6-(L-1,3-Dicarboxypropyl)-L-lysine. N6-(L-1,3-Dicarboxypropyl)-L-lysine + NADP+ + H2O <=> L-Glutamate + L-2-Aminoadipate 6-semialdehyde + NADPH + H+ (R02315, EC 1.5.1.10). Catalysed by spermidine synthase / saccharopine dehydrogenase (NADP+, L-glutamate-forming): PGTG_06954.
* Cephalosporin C <=> (7R)-7-(5-Carboxy-5-oxopentanoyl)aminocephalosporinate. Cephalosporin C + H2O + Oxygen <=> (7R)-7-(5-Carboxy-5-oxopentanoyl)aminocephalosporinate + Ammonia + Hydrogen peroxide (R07400, EC 1.4.3.3). Catalysed by D-amino-acid oxidase: PGTG_01689, PGTG_18680.
* S-Adenosyl-L-methionine <=> S-Adenosylmethioninamine. S-Adenosyl-L-methionine + H+ <=> S-Adenosylmethioninamine + CO2 (R00178, EC 4.1.1.50). Catalysed by S-adenosylmethionine decarboxylase: PGTG_18443.
* L-Arginine <=> Urea + L-Ornithine. L-Arginine + H2O <=> L-Ornithine + Urea (R00551, EC 3.5.3.1). Catalysed by arginase: PGTG_16455.
* Prephenate <=> 3-(4-Hydroxyphenyl)pyruvate. Prephenate + NADP+ <=> 3-(4-Hydroxyphenyl)pyruvate + CO2 + NADPH + H+ (R01730, EC 1.3.1.13). Catalysed by prephenate dehydrogenase (NADP+): PGTG_02942.
* Isocitrate <=> 2-Oxoglutarate. Isocitrate + NAD+ <=> 2-Oxoglutarate + CO2 + NADH + H+ (R00709, EC 1.1.1.41). Catalysed by isocitrate dehydrogenase (NAD+): PGTG_01926.
* (S)-Malate <=> Fumarate. (S)-Malate <=> Fumarate + H2O (R01082, EC 4.2.1.2). Catalysed by fumarate hydratase, class II: PGTG_07824.
* D-Glucose 1-phosphate <=> alpha-D-Glucose 6-phosphate (R00959, EC 5.4.2.2). Catalysed by phosphoglucomutase: PGTG_06082, PGTG_13901.
* alpha-D-Glucose 6-phosphate <=> beta-D-Glucose 6-phosphate (R02739, EC 5.1.3.15, 5.3.1.9). Catalysed by glucose-6-phosphate 1-epimerase: PGTG_05095; glucose-6-phosphate isomerase: PGTG_07534.
* beta-D-Glucose 6-phosphate <=> D-Glucono-1,5-lactone 6-phosphate. beta-D-Glucose 6-phosphate + NADP+ <=> D-Glucono-1,5-lactone 6-phosphate + NADPH + H+ (R02736, EC 1.1.1.363, 1.1.1.49). Catalysed by glucose-6-phosphate 1-dehydrogenase: PGTG_06079.
* D-Glucono-1,5-lactone 6-phosphate <=> 6-Phospho-D-gluconate. D-Glucono-1,5-lactone 6-phosphate + H2O <=> 6-Phospho-D-gluconate (R02035, EC 3.1.1.31). Catalysed by 6-phosphogluconolactonase: PGTG_14062.
* 6-Phospho-D-gluconate <=> D-Ribulose 5-phosphate. 6-Phospho-D-gluconate + NADP+ <=> D-Ribulose 5-phosphate + CO2 + NADPH + H+ (R01528, EC 1.1.1.44). Catalysed by 6-phosphogluconate dehydrogenase: PGTG_08717.
* 6-Phospho-D-gluconate <=> D-Ribulose 5-phosphate. 6-Phospho-D-gluconate + NAD+ <=> D-Ribulose 5-phosphate + CO2 + NADH + H+ (R10221, EC 1.1.1.343). Catalysed by 6-phosphogluconate dehydrogenase: PGTG_08717.
* beta-D-Glucose 6-phosphate <=> D-Glucono-1,5-lactone 6-phosphate. beta-D-Glucose 6-phosphate + NAD+ <=> D-Glucono-1,5-lactone 6-phosphate + NADH + H+ (R10907, EC 1.1.1.363). Catalysed by glucose-6-phosphate 1-dehydrogenase: PGTG_06079.
* alpha-D-Glucose 6-phosphate <=> beta-D-Fructose 6-phosphate (R02740, EC 5.3.1.9). Catalysed by glucose-6-phosphate isomerase: PGTG_07534.
* alpha-D-Glucose 6-phosphate <=> D-Fructose 6-phosphate (R13199, EC 5.3.1.9). Catalysed by glucose-6-phosphate isomerase: PGTG_07534.
* D-Glucose 1-phosphate <=> D-Glucose 6-phosphate (R08639, EC 5.4.2.2). Catalysed by phosphoglucomutase: PGTG_06082, PGTG_13901.
* D-Glucose 6-phosphate <=> D-Glucose. ATP + D-Glucose <=> ADP + D-Glucose 6-phosphate (R00299, EC 2.7.1.1). Catalysed by hexokinase: PGTG_17913, PGTG_18333, PGTG_20026, PGTG_21618, PGTG_21621.
* D-Glucose 6-phosphate <=> D-Fructose 6-phosphate (R00771, EC 5.3.1.9). Catalysed by glucose-6-phosphate isomerase: PGTG_07534.
* D-Glucose 6-phosphate <=> 1D-myo-Inositol 3-phosphate (R07324, EC 5.5.1.4). Catalysed by myo-inositol-1-phosphate synthase: PGTG_08561.
* 1D-myo-Inositol 3-phosphate <=> myo-Inositol. 1D-myo-Inositol 3-phosphate + H2O <=> myo-Inositol + Orthophosphate (R01187, EC 3.1.3.25). Catalysed by myo-inositol-1(or 4)-monophosphatase: PGTG_01341.
* Starch <=> D-Glucose 1-phosphate. Starch + Orthophosphate <=> Amylose + D-Glucose 1-phosphate (R02111, EC 2.4.1.1). Catalysed by glycogen debranching enzyme: PGTG_14216.
* alpha,alpha-Trehalose <=> D-Glucose. alpha,alpha-Trehalose + H2O <=> 2 D-Glucose (R00010, EC 3.2.1.28). Catalysed by alpha,alpha-trehalase: PGTG_12486, PGTG_18994, PGTG_19896; alpha,alpha-trehalase: PGTG_13445.
* L-Homoserine <=> O-Succinyl-L-homoserine. Succinyl-CoA + L-Homoserine <=> CoA + O-Succinyl-L-homoserine (R01777, EC 2.3.1.46). Catalysed by homoserine O-acetyltransferase/O-succinyltransferase: PGTG_03731.
* O-Succinyl-L-homoserine <=> Succinate + L-Cystathionine. O-Succinyl-L-homoserine + L-Cysteine <=> L-Cystathionine + Succinate (R03260, EC 2.5.1.48). Catalysed by cystathionine gamma-synthase: PGTG_08342.
* Succinate <=> Succinyl-CoA. GTP + Succinate + CoA <=> GDP + Orthophosphate + Succinyl-CoA (R00432, EC 6.2.1.4). Catalysed by succinyl-CoA synthetase alpha subunit: PGTG_00377; succinyl-CoA synthetase beta subunit: PGTG_05991.
* Succinate <=> Succinyl-CoA. ITP + Succinate + CoA <=> IDP + Orthophosphate + Succinyl-CoA (R00727, EC 6.2.1.4). Catalysed by succinyl-CoA synthetase alpha subunit: PGTG_00377; succinyl-CoA synthetase beta subunit: PGTG_05991.
* Succinate <=> Fumarate. Quinone + Succinate <=> Hydroquinone + Fumarate (R02164, EC 1.3.5.1). Catalysed by succinate dehydrogenase (ubiquinone) flavoprotein subunit: PGTG_10848; succinate dehydrogenase (ubiquinone) cytochrome b560 subunit: PGTG_02673; succinate dehydrogenase (ubiquinone) membrane anchor subunit: PGTG_10911.
* L-Threonine <=> Glycine. L-Threonine <=> Glycine + Acetaldehyde (R00751, EC 4.1.2.48). Catalysed by threonine aldolase: PGTG_16452.
* L-Threonine <=> 2-Oxobutanoate. L-Threonine <=> 2-Oxobutanoate + Ammonia (R00996, EC 4.3.1.19). Catalysed by threonine dehydratase: PGTG_01359.
* Fe-coproporphyrin III <=> Coproporphyrin III. Fe-coproporphyrin III + 2 H+ <=> Coproporphyrin III + Fe2+ (R11329, EC 4.99.1.9). Catalysed by protoporphyrin/coproporphyrin ferrochelatase: PGTG_08955.
* Cadaverine <=> 5-Aminopentanal. Cadaverine + H2O + Oxygen <=> 5-Aminopentanal + Ammonia + Hydrogen peroxide (R06740, EC 1.4.3.21). Catalysed by primary-amine oxidase: PGTG_11426.
* AMP <=> ADP. ADP + H2O <=> AMP + Orthophosphate (R00122, EC 3.6.1.5). Catalysed by Golgi apyrase: PGTG_08877.
* AMP <=> ADP. ATP + AMP <=> 2 ADP (R00127, EC 2.7.4.3). Catalysed by adenylate kinase: PGTG_01071; adenylate kinase: PGTG_01343.
* AMP <=> IMP. AMP + H2O <=> IMP + Ammonia (R00181, EC 3.5.4.6). Catalysed by AMP deaminase: PGTG_02391.
* IMP <=> 1-(5'-Phosphoribosyl)-5-formamido-4-imidazolecarboxamide. IMP + H2O <=> 1-(5'-Phosphoribosyl)-5-formamido-4-imidazolecarboxamide (R01127, EC 3.5.4.10). Catalysed by phosphoribosylaminoimidazolecarboxamide formyltransferase / IMP cyclohydrolase: PGTG_13546.
* IMP <=> Xanthosine 5'-phosphate. IMP + NAD+ + H2O <=> Xanthosine 5'-phosphate + NADH + H+ (R01130, EC 1.1.1.205). Catalysed by IMP dehydrogenase: PGTG_08884.
* Xanthosine 5'-phosphate <=> Xanthosine. Xanthosine 5'-phosphate + H2O <=> Xanthosine + Orthophosphate (R02719, EC 3.1.3.5). Catalysed by 5'/3'-nucleotidase: PGTG_05726.
* Xanthosine <=> Xanthine. Xanthosine + Orthophosphate <=> Xanthine + alpha-D-Ribose 1-phosphate (R02297, EC 2.4.2.1). Catalysed by purine-nucleoside phosphorylase: PGTG_02143, PGTG_20130.
* AMP <=> ADP. Nucleoside triphosphate + AMP <=> NDP + ADP (R00333, EC 2.7.4.10). Catalysed by nucleoside-triphosphate--adenylate kinase: PGTG_01078.
* L-Asparagine <=> L-Aspartate. ATP + L-Aspartate + L-Glutamine + H2O <=> AMP + Diphosphate + L-Asparagine + L-Glutamate (R00578, EC 6.3.5.4). Catalysed by asparagine synthase (glutamine-hydrolysing): PGTG_03347.
* Ethanol <=> Acetaldehyde. Ethanol + NADP+ <=> Acetaldehyde + NADPH + H+ (R00746, EC 1.1.1.2). Catalysed by alcohol dehydrogenase (NADP+): PGTG_17917.
* Ethanol <=> Acetaldehyde. Ethanol + NAD+ <=> Acetaldehyde + NADH + H+ (R00754, EC 1.1.1.1). Catalysed by S-(hydroxymethyl)glutathione dehydrogenase / alcohol dehydrogenase: PGTG_05657.
* 5-Phosphoribosylamine <=> 5-Phospho-alpha-D-ribose 1-diphosphate. 5-Phosphoribosylamine + Diphosphate + L-Glutamate <=> L-Glutamine + 5-Phospho-alpha-D-ribose 1-diphosphate + H2O (R01072, EC 2.4.2.14). Catalysed by amidophosphoribosyltransferase: PGTG_16972.
* L-Leucine <=> 4-Methyl-2-oxopentanoate. L-Leucine + 2-Oxoglutarate <=> 4-Methyl-2-oxopentanoate + L-Glutamate (R01090, EC 2.6.1.42). Catalysed by branched-chain amino acid aminotransferase: PGTG_12292.
* Butanoyl-CoA <=> Crotonoyl-CoA. Butanoyl-CoA + FAD <=> FADH2 + Crotonoyl-CoA (R01175, EC 1.3.3.6, 1.3.8.7). Catalysed by acyl-CoA oxidase: PGTG_00655, PGTG_06197; acyl-CoA dehydrogenase: PGTG_01160, PGTG_16899; short-chain 2-methylacyl-CoA dehydrogenase: PGTG_06436, PGTG_13966.
* alpha-D-Glucose <=> beta-D-Glucose (R01602, EC 5.1.3.3). Catalysed by aldose 1-epimerase: PGTG_07754, PGTG_14634.
* beta-D-Glucose <=> beta-D-Glucose 6-phosphate. ATP + beta-D-Glucose <=> ADP + beta-D-Glucose 6-phosphate (R01600, EC 2.7.1.1). Catalysed by hexokinase: PGTG_17913, PGTG_18333, PGTG_20026, PGTG_21618, PGTG_21621.
* Apo-[acyl-carrier protein] <=> Acyl-carrier protein. CoA + Apo-[acyl-carrier protein] <=> Adenosine 3',5'-bisphosphate + Acyl-carrier protein (R01625, EC 2.7.8.7). Catalysed by holo-[acyl-carrier protein] synthase: PGTG_06934.
* alpha-D-Glucose <=> alpha-D-Glucose 6-phosphate. ATP + alpha-D-Glucose <=> ADP + alpha-D-Glucose 6-phosphate (R01786, EC 2.7.1.1). Catalysed by hexokinase: PGTG_17913, PGTG_18333, PGTG_20026, PGTG_21618, PGTG_21621.
* (S)-3-Hydroxybutanoyl-CoA <=> Acetoacetyl-CoA. (S)-3-Hydroxybutanoyl-CoA + NAD+ <=> Acetoacetyl-CoA + NADH + H+ (R01975, EC 1.1.1.35). Catalysed by 3-hydroxyacyl-CoA dehydrogenase: PGTG_17222.
* 2-Hexaprenyl-3-methyl-5-hydroxy-6-methoxy-1,4-benzoquinone <=> Ubiquinone-6. 2-Hexaprenyl-3-methyl-5-hydroxy-6-methoxy-1,4-benzoquinone + S-Adenosyl-L-methionine <=> Ubiquinone-6 + S-Adenosyl-L-homocysteine (R02175, EC 2.1.1.64). Catalysed by polyprenyldihydroxybenzoate methyltransferase / 3-demethylubiquinol 3-O-methyltransferase: PGTG_12261.
* N-Acetylornithine <=> N-Acetyl-L-glutamate 5-semialdehyde. N-Acetylornithine + 2-Oxoglutarate <=> N-Acetyl-L-glutamate 5-semialdehyde + L-Glutamate (R02283, EC 2.6.1.11). Catalysed by acetylornithine aminotransferase: PGTG_07707.
* Prunasin <=> Mandelonitrile. Prunasin + H2O <=> Mandelonitrile + D-Glucose (R02558, EC 3.2.1.21). Catalysed by beta-glucosidase: PGTG_00003, PGTG_00004.
* Prunasin <=> Amygdalin. Prunasin + D-Glucose <=> Amygdalin + H2O (R02985, EC 3.2.1.21). Catalysed by beta-glucosidase: PGTG_00003, PGTG_00004.
* (S)-3-Hydroxybutanoyl-CoA <=> Crotonoyl-CoA. (S)-3-Hydroxybutanoyl-CoA <=> Crotonoyl-CoA + H2O (R03026, EC 4.2.1.17). Catalysed by enoyl-CoA hydratase: PGTG_08623.
* (S)-2-Methylbutanoyl-CoA <=> 2-Methylbut-2-enoyl-CoA. (S)-2-Methylbutanoyl-CoA + Acceptor <=> 2-Methylbut-2-enoyl-CoA + Reduced acceptor (R03172, EC 1.3.8.5, 1.3.8.7). Catalysed by acyl-CoA dehydrogenase: PGTG_01160, PGTG_16899; short-chain 2-methylacyl-CoA dehydrogenase: PGTG_06436, PGTG_13966.
* Links (S)-2-Methylbutanoyl-CoA and CoA. (S)-2-Methylbutanoyl-CoA + Enzyme N6-(dihydrolipoyl)lysine <=> CoA + [Dihydrolipoyllysine-residue (2-methylpropanoyl)transferase] S-(2-methylbutanoyl)dihydrolipoyllysine (R03174, EC 2.3.1.168). Catalysed by 2-oxoisovalerate dehydrogenase E2 component (dihydrolipoyl transacylase): PGTG_17722.
* 5-Phosphoribosylamine <=> 5'-Phosphoribosylglycinamide. ATP + 5-Phosphoribosylamine + Glycine <=> ADP + Orthophosphate + 5'-Phosphoribosylglycinamide (R04144, EC 6.3.4.13). Catalysed by phosphoribosylamine--glycine ligase / phosphoribosylformylglycinamidine cyclo-ligase: PGTG_07972.
* 5'-Phosphoribosylglycinamide <=> 5'-Phosphoribosyl-N-formylglycinamide. 10-Formyltetrahydrofolate + 5'-Phosphoribosylglycinamide <=> Tetrahydrofolate + 5'-Phosphoribosyl-N-formylglycinamide (R04325, EC 2.1.2.2). Catalysed by phosphoribosylglycinamide formyltransferase: PGTG_03242.
* 5'-Phosphoribosyl-N-formylglycinamide <=> 2-(Formamido)-N1-(5'-phosphoribosyl)acetamidine. ATP + 5'-Phosphoribosyl-N-formylglycinamide + L-Glutamine + H2O <=> ADP + Orthophosphate + 2-(Formamido)-N1-(5'-phosphoribosyl)acetamidine + L-Glutamate (R04463, EC 6.3.5.3). Catalysed by phosphoribosylformylglycinamidine synthase: PGTG_17799.
* 2-(Formamido)-N1-(5'-phosphoribosyl)acetamidine <=> Aminoimidazole ribotide. ATP + 2-(Formamido)-N1-(5'-phosphoribosyl)acetamidine <=> ADP + Orthophosphate + Aminoimidazole ribotide (R04208, EC 6.3.3.1). Catalysed by phosphoribosylamine--glycine ligase / phosphoribosylformylglycinamidine cyclo-ligase: PGTG_07972.
* 1-(5-Phospho-D-ribosyl)-5-amino-4-imidazolecarboxylate <=> Aminoimidazole ribotide. 1-(5-Phospho-D-ribosyl)-5-amino-4-imidazolecarboxylate <=> Aminoimidazole ribotide + CO2 (R04209, EC 4.1.1.21). Catalysed by phosphoribosylaminoimidazole carboxylase: PGTG_13944.
* 1-(5-Phospho-D-ribosyl)-5-amino-4-imidazolecarboxylate <=> 1-(5'-Phosphoribosyl)-5-amino-4-(N-succinocarboxamide)-imidazole. ATP + 1-(5-Phospho-D-ribosyl)-5-amino-4-imidazolecarboxylate + L-Aspartate <=> ADP + Orthophosphate + 1-(5'-Phosphoribosyl)-5-amino-4-(N-succinocarboxamide)-imidazole (R04591, EC 6.3.2.6). Catalysed by phosphoribosylaminoimidazole-succinocarboxamide synthase: PGTG_02340.
* 1-(5'-Phosphoribosyl)-5-amino-4-(N-succinocarboxamide)-imidazole <=> 1-(5'-Phosphoribosyl)-5-amino-4-imidazolecarboxamide. 1-(5'-Phosphoribosyl)-5-amino-4-(N-succinocarboxamide)-imidazole <=> Fumarate + 1-(5'-Phosphoribosyl)-5-amino-4-imidazolecarboxamide (R04559, EC 4.3.2.2). Catalysed by adenylosuccinate lyase: PGTG_13276.
* 1-(5'-Phosphoribosyl)-5-amino-4-imidazolecarboxamide <=> 1-(5'-Phosphoribosyl)-5-formamido-4-imidazolecarboxamide. 10-Formyltetrahydrofolate + 1-(5'-Phosphoribosyl)-5-amino-4-imidazolecarboxamide <=> Tetrahydrofolate + 1-(5'-Phosphoribosyl)-5-formamido-4-imidazolecarboxamide (R04560, EC 2.1.2.3). Catalysed by phosphoribosylaminoimidazolecarboxamide formyltransferase / IMP cyclohydrolase: PGTG_13546.
* (2S,3S)-3-Hydroxy-2-methylbutanoyl-CoA <=> 2-Methylacetoacetyl-CoA. (2S,3S)-3-Hydroxy-2-methylbutanoyl-CoA + NAD+ <=> 2-Methylacetoacetyl-CoA + NADH + H+ (R04203, EC 1.1.1.35). Catalysed by 3-hydroxyacyl-CoA dehydrogenase: PGTG_17222.
* (2S,3S)-3-Hydroxy-2-methylbutanoyl-CoA <=> 2-Methylbut-2-enoyl-CoA. (2S,3S)-3-Hydroxy-2-methylbutanoyl-CoA <=> 2-Methylbut-2-enoyl-CoA + H2O (R04204, EC 4.2.1.17). Catalysed by enoyl-CoA hydratase: PGTG_08623.
* Homoisocitrate <=> (Z)-But-1-ene-1,2,4-tricarboxylate. Homoisocitrate <=> (Z)-But-1-ene-1,2,4-tricarboxylate + H2O (R04371, EC 4.2.1.36). Catalysed by homoaconitate hydratase: PGTG_09399.
* Very-long-chain (3R)-3-hydroxyacyl-CoA <=> Very-long-chain 3-oxoacyl-CoA. Very-long-chain (3R)-3-hydroxyacyl-CoA + NADP+ <=> Very-long-chain 3-oxoacyl-CoA + NADPH + H+ (R10826, EC 1.1.1.330). Catalysed by 17beta-estradiol 17-dehydrogenase / very-long-chain 3-oxoacyl-CoA reductase: PGTG_05352.
* Very-long-chain trans-2,3-dehydroacyl-CoA <=> Very-long-chain acyl-CoA. Very-long-chain acyl-CoA + NADP+ <=> Very-long-chain trans-2,3-dehydroacyl-CoA + NADPH + H+ (R10828, EC 1.3.1.93). Catalysed by very-long-chain enoyl-CoA reductase: PGTG_02971.
* UDP-glucose <=> D-Glucose 1-phosphate. UTP + D-Glucose 1-phosphate <=> Diphosphate + UDP-glucose (R00289, EC 2.7.7.9). Catalysed by UTP--glucose-1-phosphate uridylyltransferase: PGTG_17649.
* UDP-glucose <=> Amylose. UDP-glucose + Amylose <=> UDP + Amylose (R00292, EC 2.4.1.11). Catalysed by glycogen synthase: PGTG_07651; glycogenin: PGTG_07830.
* D-Fructose <=> D-Fructose 6-phosphate. ATP + D-Fructose <=> ADP + D-Fructose 6-phosphate (R00760, EC 2.7.1.1). Catalysed by hexokinase: PGTG_17913, PGTG_18333, PGTG_20026, PGTG_21618, PGTG_21621.
* Sucrose <=> D-Fructose. Sucrose + H2O <=> D-Fructose + D-Glucose (R00801, EC 3.2.1.20, 3.2.1.26). Catalysed by alpha-glucosidase: PGTG_01888; beta-fructofuranosidase: PGTG_04816, PGTG_07938.
* UDP-glucose <=> alpha,alpha'-Trehalose 6-phosphate. UDP-glucose + alpha-D-Glucose 6-phosphate <=> UDP + alpha,alpha'-Trehalose 6-phosphate (R02737, EC 2.4.1.15). Catalysed by trehalose 6-phosphate synthase: PGTG_06208; trehalose 6-phosphate synthase/phosphatase: PGTG_10139, PGTG_13607.
* alpha,alpha'-Trehalose 6-phosphate <=> alpha,alpha-Trehalose. alpha,alpha'-Trehalose 6-phosphate + H2O <=> alpha,alpha-Trehalose + Orthophosphate (R02778, EC 3.1.3.12). Catalysed by trehalose 6-phosphate synthase/phosphatase: PGTG_10139, PGTG_13607.
* (S)-3-Methyl-2-oxopentanoic acid + Enzyme N6-(lipoyl)lysine <=> [Dihydrolipoyllysine-residue (2-methylpropanoyl)transferase] S-(2-methylbutanoyl)dihydrolipoyllysine + CO2 (R04225, EC 1.2.4.4). Catalysed by 2-oxoisovalerate dehydrogenase E1 component subunit alpha: PGTG_08556; 2-oxoisovalerate dehydrogenase E1 component subunit beta: PGTG_01245.
* Prephytoene diphosphate <=> all-trans-Phytoene + Diphosphate (R07270, EC 2.5.1.32). Catalysed by 15-cis-phytoene synthase / lycopene beta-cyclase: PGTG_11907.
* Enzyme N6-(dihydrolipoyl)lysine + NAD+ <=> Enzyme N6-(lipoyl)lysine + NADH + H+ (R07618, EC 1.8.1.4). Catalysed by dihydrolipoyl dehydrogenase: PGTG_07188.

[Other genes on the map]
* PGTG_14213: hypothetical protein [K10531; EC 1.14.13.195, 1.14.13.196]

[Modules complete in this genome]
* Shikimate pathway, phosphoenolpyruvate + erythrose-4P => chorismate (M00022)
* Tryptophan biosynthesis, chorismate => tryptophan (M00023)
* C10-C20 isoprenoid biosynthesis, non-plant eukaryotes (M00367)
* Histidine biosynthesis, PRPP => histidine (M00026)
* Glyoxylate cycle (M00012)
* Threonine biosynthesis, aspartate => homoserine => threonine (M00018)
* Lycopene biosynthesis, geranylgeranyl-PP => lycopene (M00097)
* Leucine biosynthesis, 2-oxoisovalerate => 2-oxoisocaproate (M00432)
